A KEGG organism pathway
Organism: Helicobacter pylori Cuz20 (Prokaryotes > Bacteria > Campylobacterota > Helicobacter) (part 2 of 2)
Projected from a reference pathway through KEGG orthologs, so not all of it need apply to this organism.

Further reactions:
* trans,trans-Farnesyl diphosphate <=> di-trans,poly-cis-Undecaprenyl diphosphate. trans,trans-Farnesyl diphosphate + 8 Isopentenyl diphosphate <=> di-trans,poly-cis-Undecaprenyl diphosphate + 8 Diphosphate (R06447, EC 2.5.1.31). Catalysed by undecaprenyl diphosphate synthase: HPCU_06210.
* trans,trans-Farnesyl diphosphate <=> all-trans-Octaprenyl diphosphate. trans,trans-Farnesyl diphosphate + 5 Isopentenyl diphosphate <=> all-trans-Octaprenyl diphosphate + 5 Diphosphate (R09248, EC 2.5.1.90). Catalysed by octaprenyl-diphosphate synthase: HPCU_01525.
* Acyl-carrier protein + Malonyl-CoA <=> Malonyl-[acyl-carrier protein]. Malonyl-CoA + Acyl-carrier protein <=> CoA + Malonyl-[acyl-carrier protein] (R01626, EC 2.3.1.39). Catalysed by [acyl-carrier-protein] S-malonyltransferase: HPCU_00415.
* Acetyl-CoA <=> Malonyl-CoA. ATP + Acetyl-CoA + HCO3- <=> ADP + Orthophosphate + Malonyl-CoA (R00742, EC 6.4.1.2). Catalysed by acetyl-CoA carboxylase, biotin carboxylase subunit: HPCU_05495; acetyl-CoA carboxylase carboxyl transferase subunit alpha: HPCU_03055; acetyl-CoA carboxylase carboxyl transferase subunit beta: HPCU_05000; acetyl-CoA carboxylase biotin carboxyl carrier protein: HPCU_05490.
* Acetate <=> Acetyl-CoA. ATP + Acetate + CoA <=> AMP + Diphosphate + Acetyl-CoA (R00235, EC 6.2.1.1). Catalysed by acetyl-CoA synthetase: HPCU_02345.
* Malonyl-CoA <=> Dodecanoyl-[acyl-carrier protein]. Malonyl-CoA + Acetyl-CoA <=> Dodecanoyl-[acyl-carrier protein] (R11671). Catalysed by 3-oxoacyl-[acyl-carrier protein] reductase: fabG (HPCU_03070); enoyl-[acyl-carrier protein] reductase I: HPCU_00945; [acyl-carrier-protein] S-malonyltransferase: HPCU_00415.
* L-Aspartate <=> Oxaloacetate. L-Aspartate + 2-Oxoglutarate <=> Oxaloacetate + L-Glutamate (R00355, EC 2.6.1.1). Catalysed by aspartate aminotransferase: HPCU_03630.
* Pyruvate <=> Phosphoenolpyruvate. ATP + Pyruvate + H2O <=> AMP + Phosphoenolpyruvate + Orthophosphate (R00199, EC 2.7.9.2). Catalysed by pyruvate, water dikinase: HPCU_00565.
* Pyruvate <=> Acetyl-CoA. 2 Reduced ferredoxin + Acetyl-CoA + CO2 + 2 H+ <=> 2 Oxidized ferredoxin + Pyruvate + CoA (R01196, EC 1.2.7.1, 1.2.7.11). Catalysed by pyruvate ferredoxin oxidoreductase alpha subunit: porA (HPCU_05625); pyruvate ferredoxin oxidoreductase beta subunit: HPCU_05630; pyruvate ferredoxin oxidoreductase delta subunit: porD (HPCU_05620); pyruvate ferredoxin oxidoreductase gamma subunit: HPCU_05615; 2-oxoglutarate/2-oxoacid ferredoxin oxidoreductase subunit alpha: oorA (HPCU_03220); 2-oxoglutarate/2-oxoacid ferredoxin oxidoreductase subunit beta: oorB (HPCU_03225).
* 4-Coumarate <=> 4-Hydroxystyrene. 4-Coumarate <=> 4-Hydroxystyrene + CO2 (R02952, EC 4.1.1.102). Catalysed by flavin prenyltransferase: HPCU_07440.
* L-Tyrosine <=> 3-(4-Hydroxyphenyl)pyruvate. L-Tyrosine + 2-Oxoglutarate <=> 3-(4-Hydroxyphenyl)pyruvate + L-Glutamate (R00734, EC 2.6.1.1). Catalysed by aspartate aminotransferase: HPCU_03630.
* Dimethylallyl diphosphate <=> tRNA containing 6-isopentenyladenosine. Dimethylallyl diphosphate + tRNA adenine <=> Diphosphate + tRNA containing 6-isopentenyladenosine (R01122, EC 2.5.1.75). Catalysed by tRNA dimethylallyltransferase: miaA (HPCU_07120).
* Dimethylallyl diphosphate <=> 1-Hydroxy-2-methyl-2-butenyl 4-diphosphate. Dimethylallyl diphosphate + 2 Oxidized ferredoxin + H2O <=> 1-Hydroxy-2-methyl-2-butenyl 4-diphosphate + 2 Reduced ferredoxin + 2 H+ (R08210, EC 1.17.7.4). Catalysed by 4-hydroxy-3-methylbut-2-en-1-yl diphosphate reductase: ispH.
* Chorismate <=> 3-[(1-Carboxyvinyl)oxy]benzoate. Chorismate <=> 3-[(1-Carboxyvinyl)oxy]benzoate + H2O (R10666, EC 4.2.1.151). Catalysed by chorismate dehydratase: HPCU_04135.
* 3-[(1-Carboxyvinyl)oxy]benzoate <=> 6-Amino-6-deoxyfutalosine. S-Adenosyl-L-methionine + 3-[(1-Carboxyvinyl)oxy]benzoate + H2O <=> 6-Amino-6-deoxyfutalosine + L-Methionine + HCO3- (R10667, EC 2.5.1.120). Catalysed by aminodeoxyfutalosine synthase: HPCU_03550.
* 6-Amino-6-deoxyfutalosine <=> Dehypoxanthine futalosine. 6-Amino-6-deoxyfutalosine + H2O <=> Dehypoxanthine futalosine + Adenine (R10668, EC 3.2.2.30). Catalysed by adenosylhomocysteine/aminodeoxyfutalosine nucleosidase: HPCU_00410.
* Dehypoxanthine futalosine <=> Cyclic dehypoxanthine futalosine. Dehypoxanthine futalosine + S-Adenosyl-L-methionine <=> Cyclic dehypoxanthine futalosine + 5'-Deoxyadenosine + L-Methionine (R08588, EC 1.21.98.1). Catalysed by cyclic dehypoxanthinyl futalosine synthase: HPCU_03560.
* Cyclic dehypoxanthine futalosine <=> 1,4-Dihydroxy-6-naphthoate. Cyclic dehypoxanthine futalosine <=> 1,4-Dihydroxy-6-naphthoate + Glycerone (R08589, EC 4.1.99.29). Catalysed by 5,8-dihydroxy-2-naphthoate synthase: HPCU_00725.
* 6-Amino-6-deoxyfutalosine <=> Futalosine. 6-Amino-6-deoxyfutalosine + H2O <=> Futalosine + Ammonia (R10695, EC 3.5.4.40). Catalysed by aminodeoxyfutalosine deaminase: HPCU_01665.
* 2-Oxoglutarate <=> Succinyl-CoA. 2 Reduced ferredoxin + Succinyl-CoA + CO2 + 2 H+ <=> 2 Oxidized ferredoxin + 2-Oxoglutarate + CoA (R01197, EC 1.2.7.11, 1.2.7.3). Catalysed by 2-oxoglutarate/2-oxoacid ferredoxin oxidoreductase subunit alpha: oorA; 2-oxoglutarate/2-oxoacid ferredoxin oxidoreductase subunit beta: oorB; 2-oxoglutarate ferredoxin oxidoreductase subunit delta: oorD (HPCU_03215); 2-oxoglutarate ferredoxin oxidoreductase subunit gamma: oorC (HPCU_03230).
* Uroporphyrinogen I <=> Coproporphyrinogen I. Uroporphyrinogen I <=> Coproporphyrinogen I + 4 CO2 (R04972, EC 4.1.1.37). Catalysed by uroporphyrinogen decarboxylase: hemE.
* Heme <=> Biliverdin-IX-delta. Heme + 3 Reduced acceptor + 3 Oxygen <=> Biliverdin-IX-delta + CO + Fe2+ + 3 Acceptor + 3 H2O (R11816, EC 1.14.99.58). Catalysed by heme oxygenase (biliverdin-IX-beta and delta-forming): HPCU_01915.
* 3-Phospho-D-glycerate <=> 3-Phospho-D-glyceroyl phosphate. ATP + 3-Phospho-D-glycerate <=> ADP + 3-Phospho-D-glyceroyl phosphate (R01512, EC 2.7.2.3). Catalysed by phosphoglycerate kinase: pgk (HPCU_06870).
* 3-Phospho-D-glycerate <=> 3-Phosphonooxypyruvate. 3-Phospho-D-glycerate + NAD+ <=> 3-Phosphonooxypyruvate + NADH + H+ (R01513, EC 1.1.1.95). Catalysed by D-3-phosphoglycerate dehydrogenase / 2-oxoglutarate reductase: HPCU_05355.
* L-Serine <=> Pyruvate. L-Serine <=> Pyruvate + Ammonia (R00220, EC 4.3.1.17). Catalysed by L-serine dehydratase: HPCU_00615.
* L-Serine <=> O-Phospho-L-serine. O-Phospho-L-serine + H2O <=> L-Serine + Orthophosphate (R00582, EC 3.1.3.3). Catalysed by phosphoserine phosphatase: HPCU_03540.
* L-Cystathionine <=> L-Homocysteine. L-Cystathionine + H2O <=> L-Homocysteine + Ammonia + Pyruvate (R01286, EC 4.4.1.13). Catalysed by cysteine-S-conjugate beta-lyase: HPCU_00500.
* 2-Oxo-5-methylthiopentanoic acid <=> Homomethionine. 2-Oxo-5-methylthiopentanoic acid + L-Amino acid <=> Homomethionine + 2-Oxo acid (R08622, EC 2.6.1.-). Catalysed by branched-chain amino acid aminotransferase: HPCU_07400.
* 2-Phospho-D-glycerate <=> Phosphoenolpyruvate. 2-Phospho-D-glycerate <=> Phosphoenolpyruvate + H2O (R00658, EC 4.2.1.11). Catalysed by enolase 1/2/3: eno (HPCU_00735).
* 2-Phospho-D-glycerate <=> 3-Phospho-D-glycerate (R01518, EC 5.4.2.12). Catalysed by 2,3-bisphosphoglycerate-independent phosphoglycerate mutase: HPCU_05110.
* Ammonia <=> L-Glutamine. L-Glutamine + H2O <=> L-Glutamate + Ammonia (R00256, EC 6.3.5.5). Catalysed by carbamoyl-phosphate synthase large subunit: carB; carbamoyl-phosphate synthase small subunit: HPCU_06290.
* L-Proline <=> (S)-1-Pyrroline-5-carboxylate. L-Proline + NAD+ <=> (S)-1-Pyrroline-5-carboxylate + NADH + H+ (R01248, EC 1.5.1.2). Catalysed by pyrroline-5-carboxylate reductase: HPCU_05890.
* L-Proline <=> (S)-1-Pyrroline-5-carboxylate. L-Proline + NADP+ <=> (S)-1-Pyrroline-5-carboxylate + NADPH + H+ (R01251, EC 1.5.1.2). Catalysed by pyrroline-5-carboxylate reductase: HPCU_05890.
* L-Proline <=> (S)-1-Pyrroline-5-carboxylate. L-Proline + Quinone <=> (S)-1-Pyrroline-5-carboxylate + Hydroquinone (R01253, EC 1.5.5.2). Catalysed by RHH-type transcriptional regulator, proline utilization regulon repressor / proline dehydrogenase / delta 1-pyrroline-5-carboxylate dehydrogenase: HPCU_00265.
* Phosphatidate <=> CDP-diacylglycerol. CDP-diacylglycerol + H2O <=> CMP + Phosphatidate (R01797, EC 3.6.1.26). Catalysed by CDP-diacylglycerol pyrophosphatase: HPCU_04625.
* CDP-diacylglycerol <=> Phosphatidylserine. CDP-diacylglycerol + L-Serine <=> CMP + Phosphatidylserine (R01800, EC 2.7.8.8). Catalysed by CDP-diacylglycerol---serine O-phosphatidyltransferase: HPCU_02210.
* Phosphatidylserine <=> Phosphatidylethanolamine. Phosphatidylserine <=> Phosphatidylethanolamine + CO2 (R02055, EC 4.1.1.65). Catalysed by phosphatidylserine decarboxylase: HPCU_06930.
* Phosphatidate <=> CDP-diacylglycerol. CTP + Phosphatidate <=> Diphosphate + CDP-diacylglycerol (R01799, EC 2.7.7.41). Catalysed by phosphatidate cytidylyltransferase: HPCU_01380.
* Phosphatidate <=> 1-Acyl-sn-glycerol 3-phosphate. Phosphatidate + CoA <=> 1-Acyl-sn-glycerol 3-phosphate + Acyl-CoA (R02241, EC 2.3.1.51). Catalysed by 1-acyl-sn-glycerol-3-phosphate acyltransferase: HPCU_06885.
* 1,2-Diacyl-sn-glycerol <=> Phosphatidate. ATP + 1,2-Diacyl-sn-glycerol <=> ADP + Phosphatidate (R02240, EC 2.7.1.107). Catalysed by diacylglycerol kinase (ATP): HPCU_03765.
* ADP <=> ATP. ATP + NDP <=> ADP + Nucleoside triphosphate (R00331, EC 2.7.4.6). Catalysed by nucleoside-diphosphate kinase: ndk (HPCU_01120).
* S-Adenosylmethioninamine + Putrescine <=> Spermidine. S-Adenosylmethioninamine + Putrescine <=> 5'-Methylthioadenosine + Spermidine (R01920, EC 2.5.1.16). Catalysed by spermidine synthase: speE (HPCU_04405).
* sn-Glycerol 3-phosphate <=> Glycerone phosphate. sn-Glycerol 3-phosphate + NAD+ <=> Glycerone phosphate + NADH + H+ (R00842, EC 1.1.1.94). Catalysed by glycerol-3-phosphate dehydrogenase (NAD(P)+): gpsA (HPCU_05055).
* sn-Glycerol 3-phosphate <=> Glycerone phosphate. sn-Glycerol 3-phosphate + NADP+ <=> Glycerone phosphate + NADPH + H+ (R00844, EC 1.1.1.94). Catalysed by glycerol-3-phosphate dehydrogenase (NAD(P)+): gpsA.
* sn-Glycerol 3-phosphate <=> 1-Acyl-sn-glycerol 3-phosphate. Acyl phosphate + sn-Glycerol 3-phosphate <=> 1-Acyl-sn-glycerol 3-phosphate + Orthophosphate (R12241, EC 2.3.1.275). Catalysed by acyl phosphate:glycerol-3-phosphate acyltransferase: HPCU_07605.
* D-Ribulose 5-phosphate <=> D-Xylulose 5-phosphate (R01529, EC 5.1.3.1). Catalysed by ribulose-phosphate 3-epimerase: HPCU_07820.
* 2-Polyprenyl-6-methoxy-1,4-benzoquinone <=> 2-Polyprenyl-3-methyl-6-methoxy-1,4-benzoquinone. 2-Polyprenyl-6-methoxy-1,4-benzoquinone + S-Adenosyl-L-methionine <=> 2-Polyprenyl-3-methyl-6-methoxy-1,4-benzoquinone + S-Adenosyl-L-homocysteine (R08774). Catalysed by demethylmenaquinone methyltransferase / 2-methoxy-6-polyprenyl-1,4-benzoquinol methylase: ubiE.
* D-Fructose 1,6-bisphosphate <=> Glycerone phosphate + D-Glyceraldehyde 3-phosphate (R01068, EC 4.1.2.13). Catalysed by fructose-bisphosphate aldolase, class II: HPCU_00840.
* D-Glyceraldehyde 3-phosphate <=> Glycerone phosphate (R01015, EC 5.3.1.1). Catalysed by triosephosphate isomerase (TIM): tpiA (HPCU_00940).
* D-Glyceraldehyde 3-phosphate <=> 3-Phospho-D-glyceroyl phosphate. D-Glyceraldehyde 3-phosphate + Orthophosphate + NAD+ <=> 3-Phospho-D-glyceroyl phosphate + NADH + H+ (R01061, EC 1.2.1.12). Catalysed by glyceraldehyde 3-phosphate dehydrogenase (phosphorylating): HPCU_04840, HPCU_06875.
* D-Glyceraldehyde 3-phosphate + D-Fructose 6-phosphate <=> D-Erythrose 4-phosphate + D-Xylulose 5-phosphate. D-Fructose 6-phosphate + D-Glyceraldehyde 3-phosphate <=> D-Erythrose 4-phosphate + D-Xylulose 5-phosphate (R01067, EC 2.2.1.1). Catalysed by transketolase: HPCU_02125.
* D-Glyceraldehyde 3-phosphate + Sedoheptulose 7-phosphate <=> D-Xylulose 5-phosphate + D-Ribose 5-phosphate. Sedoheptulose 7-phosphate + D-Glyceraldehyde 3-phosphate <=> D-Ribose 5-phosphate + D-Xylulose 5-phosphate (R01641, EC 2.2.1.1). Catalysed by transketolase: HPCU_02125.
* D-Ribose 5-phosphate <=> 5-Phospho-alpha-D-ribose 1-diphosphate. ATP + D-Ribose 5-phosphate <=> AMP + 5-Phospho-alpha-D-ribose 1-diphosphate (R01049, EC 2.7.6.1). Catalysed by ribose-phosphate pyrophosphokinase: HPCU_03955.
* D-Ribose 5-phosphate <=> D-Ribulose 5-phosphate (R01056, EC 5.3.1.6). Catalysed by ribose 5-phosphate isomerase B: HPCU_03135.
* D-Glyceraldehyde 3-phosphate + Sedoheptulose 7-phosphate <=> D-Erythrose 4-phosphate + D-Fructose 6-phosphate. Sedoheptulose 7-phosphate + D-Glyceraldehyde 3-phosphate <=> D-Erythrose 4-phosphate + D-Fructose 6-phosphate (R08575, EC 2.2.1.2). Catalysed by transaldolase: HPCU_07535.
* D-Fructose 6-phosphate <=> D-Fructose 1,6-bisphosphate. D-Fructose 1,6-bisphosphate + H2O <=> D-Fructose 6-phosphate + Orthophosphate (R00762, EC 3.1.3.11). Catalysed by fructose-1,6-bisphosphatase I: HPCU_07825.
* Indole <=> L-Tryptophan. L-Serine + Indole <=> L-Tryptophan + H2O (R00674, EC 4.2.1.20). Catalysed by tryptophan synthase alpha chain: trpA; tryptophan synthase beta chain: HPCU_06545.
* L-Arginine <=> Urea + L-Ornithine. L-Arginine + H2O <=> L-Ornithine + Urea (R00551, EC 3.5.3.1). Catalysed by arginase: HPCU_07750.
* L-Arginine <=> Agmatine. L-Arginine <=> Agmatine + CO2 (R00566, EC 4.1.1.19). Catalysed by arginine decarboxylase: HPCU_05250.
* Agmatine <=> N-Carbamoylputrescine. Agmatine + H2O <=> N-Carbamoylputrescine + Ammonia (R01416, EC 3.5.3.12). Catalysed by agmatine deiminase: HPCU_00215.
* Agmatine <=> N1-[(S)-3-amino-3-carboxypropyl]agmatine. N1-[(S)-3-amino-3-carboxypropyl]agmatine + NADP+ + H2O <=> Agmatine + L-Aspartate 4-semialdehyde + NADPH + H+ (R13291, EC 1.5.1.55). Catalysed by carboxyaminopropylagmatine dehydrogenase: HPCU_07595.
* Prephenate <=> 3-(4-Hydroxyphenyl)pyruvate. Prephenate + NAD+ <=> 3-(4-Hydroxyphenyl)pyruvate + CO2 + NADH + H+ (R01728, EC 1.3.1.12). Catalysed by prephenate dehydrogenase: HPCU_07055.
* Isocitrate <=> Oxalosuccinate. Isocitrate + NADP+ <=> Oxalosuccinate + NADPH + H+ (R01899, EC 1.1.1.42). Catalysed by isocitrate dehydrogenase: HPCU_00120.
* Oxalosuccinate <=> 2-Oxoglutarate. Oxalosuccinate <=> 2-Oxoglutarate + CO2 (R00268, EC 1.1.1.42). Catalysed by isocitrate dehydrogenase: HPCU_00120.
* (S)-Malate <=> Oxaloacetate. (S)-Malate + Quinone <=> Oxaloacetate + Hydroquinone (R00361, EC 1.1.5.4). Catalysed by malate dehydrogenase (quinone): HPCU_00395.
* (S)-Malate <=> Fumarate. (S)-Malate <=> Fumarate + H2O (R01082, EC 4.2.1.2). Catalysed by fumarate hydratase, class II: fumC (HPCU_06770).
* D-Glucose 1-phosphate <=> alpha-D-Glucose 6-phosphate (R00959, EC 5.4.2.2). Catalysed by phosphomannomutase / phosphoglucomutase: HPCU_06515.
* alpha-D-Glucose 6-phosphate <=> beta-D-Glucose 6-phosphate (R02739, EC 5.3.1.9). Catalysed by glucose-6-phosphate isomerase: pgi (HPCU_05930).
* beta-D-Glucose 6-phosphate <=> D-Glucono-1,5-lactone 6-phosphate. beta-D-Glucose 6-phosphate + NADP+ <=> D-Glucono-1,5-lactone 6-phosphate + NADPH + H+ (R02736, EC 1.1.1.363, 1.1.1.49). Catalysed by glucose-6-phosphate 1-dehydrogenase: HPCU_05575.
* D-Glucono-1,5-lactone 6-phosphate <=> 6-Phospho-D-gluconate. D-Glucono-1,5-lactone 6-phosphate + H2O <=> 6-Phospho-D-gluconate (R02035, EC 3.1.1.31). Catalysed by 6-phosphogluconolactonase: HPCU_05580.
* beta-D-Glucose 6-phosphate <=> D-Glucono-1,5-lactone 6-phosphate. beta-D-Glucose 6-phosphate + NAD+ <=> D-Glucono-1,5-lactone 6-phosphate + NADH + H+ (R10907, EC 1.1.1.363). Catalysed by glucose-6-phosphate 1-dehydrogenase: HPCU_05575.
* alpha-D-Glucose 6-phosphate <=> beta-D-Fructose 6-phosphate (R02740, EC 5.3.1.9). Catalysed by glucose-6-phosphate isomerase: pgi.
* alpha-D-Glucose 6-phosphate <=> D-Fructose 6-phosphate (R13199, EC 5.3.1.9). Catalysed by glucose-6-phosphate isomerase: pgi.
* D-Glucose 1-phosphate <=> D-Glucose 6-phosphate (R08639, EC 5.4.2.2). Catalysed by phosphomannomutase / phosphoglucomutase: HPCU_06515.
* D-Glucose 6-phosphate <=> D-Glucose. ATP + D-Glucose <=> ADP + D-Glucose 6-phosphate (R00299, EC 2.7.1.2). Catalysed by glucokinase: glk (HPCU_05585).
* D-Glucose 6-phosphate <=> D-Fructose 6-phosphate (R00771, EC 5.3.1.9). Catalysed by glucose-6-phosphate isomerase: pgi.
* Succinate <=> Fumarate. Quinone + Succinate <=> Hydroquinone + Fumarate (R02164, EC 1.3.5.1). Catalysed by succinate dehydrogenase flavoprotein subunit: HPCU_00930; succinate dehydrogenase iron-sulfur subunit: frdB (HPCU_00925); succinate dehydrogenase subunit C: HPCU_00935.
* Fe-coproporphyrin III <=> Coproporphyrin III. Fe-coproporphyrin III + 2 H+ <=> Coproporphyrin III + Fe2+ (R11329, EC 4.99.1.9). Catalysed by protoporphyrin/coproporphyrin ferrochelatase: hemH.
* Aminofructose 6-phosphate <=> Iminoerythrose 4-phosphate. Aminofructose 6-phosphate + D-Ribose 5-phosphate <=> Iminoerythrose 4-phosphate + Sedoheptulose 7-phosphate (R06590, EC 2.2.1.1). Catalysed by transketolase: HPCU_02125.
* AMP <=> ADP. ATP + AMP <=> 2 ADP (R00127, EC 2.7.4.3). Catalysed by adenylate kinase: adk (HPCU_03365).
* IMP <=> Xanthosine 5'-phosphate. IMP + NAD+ + H2O <=> Xanthosine 5'-phosphate + NADH + H+ (R01130, EC 1.1.1.205). Catalysed by IMP dehydrogenase: HPCU_04390.
* Xanthosine 5'-phosphate <=> Xanthine. Xanthosine 5'-phosphate + Diphosphate <=> Xanthine + 5-Phospho-alpha-D-ribose 1-diphosphate (R02142, EC 2.4.2.22). Catalysed by xanthine phosphoribosyltransferase: HPCU_03920.
* Xanthosine 5'-phosphate <=> Xanthosine. Xanthosine 5'-phosphate + H2O <=> Xanthosine + Orthophosphate (R02719, EC 3.1.3.5). Catalysed by 5'/3'-nucleotidase: surE (HPCU_04885).
* Xanthosine <=> Xanthine. Xanthosine + Orthophosphate <=> Xanthine + alpha-D-Ribose 1-phosphate (R02297, EC 2.4.2.1). Catalysed by purine-nucleoside phosphorylase: HPCU_05995.
* L-Asparagine <=> L-Aspartate. L-Asparagine + H2O <=> L-Aspartate + Ammonia (R00485, EC 3.5.1.1). Catalysed by L-asparaginase: HPCU_03865.
* Ethanol <=> Acetaldehyde. Ethanol + NADP+ <=> Acetaldehyde + NADPH + H+ (R00746, EC 1.1.1.2). Catalysed by alcohol dehydrogenase (NADP+): HPCU_05590.
* L-Leucine <=> 4-Methyl-2-oxopentanoate. L-Leucine + 2-Oxoglutarate <=> 4-Methyl-2-oxopentanoate + L-Glutamate (R01090, EC 2.6.1.42). Catalysed by branched-chain amino acid aminotransferase: HPCU_07400.
* beta-D-Glucose <=> beta-D-Glucose 6-phosphate. ATP + beta-D-Glucose <=> ADP + beta-D-Glucose 6-phosphate (R01600, EC 2.7.1.2). Catalysed by glucokinase: glk.
* Apo-[acyl-carrier protein] <=> Acyl-carrier protein. CoA + Apo-[acyl-carrier protein] <=> Adenosine 3',5'-bisphosphate + Acyl-carrier protein (R01625, EC 2.7.8.7). Catalysed by holo-[acyl-carrier protein] synthase: acpS (HPCU_04275).
* alpha-D-Glucose <=> alpha-D-Glucose 6-phosphate. ATP + alpha-D-Glucose <=> ADP + alpha-D-Glucose 6-phosphate (R01786, EC 2.7.1.2). Catalysed by glucokinase: glk.
* 5-Phosphoribosylamine <=> 5'-Phosphoribosylglycinamide. ATP + 5-Phosphoribosylamine + Glycine <=> ADP + Orthophosphate + 5'-Phosphoribosylglycinamide (R04144, EC 6.3.4.13). Catalysed by phosphoribosylamine---glycine ligase: HPCU_06200.
* 1-(5'-Phosphoribosyl)-5-amino-4-(N-succinocarboxamide)-imidazole <=> 1-(5'-Phosphoribosyl)-5-amino-4-imidazolecarboxamide. 1-(5'-Phosphoribosyl)-5-amino-4-(N-succinocarboxamide)-imidazole <=> Fumarate + 1-(5'-Phosphoribosyl)-5-amino-4-imidazolecarboxamide (R04559, EC 4.3.2.2). Catalysed by adenylosuccinate lyase: HPCU_05635.
* 2-Octaprenyl-6-methoxy-1,4-benzoquinone <=> 2-Octaprenyl-3-methyl-6-methoxy-1,4-benzoquinone. 2-Octaprenyl-6-methoxy-1,4-benzoquinone + S-Adenosyl-L-methionine <=> 2-Octaprenyl-3-methyl-6-methoxy-1,4-benzoquinone + S-Adenosyl-L-homocysteine (R04990). Catalysed by demethylmenaquinone methyltransferase / 2-methoxy-6-polyprenyl-1,4-benzoquinol methylase: ubiE.
* UDP-glucose <=> D-Glucose 1-phosphate. UTP + D-Glucose 1-phosphate <=> Diphosphate + UDP-glucose (R00289, EC 2.7.7.9). Catalysed by UTP--glucose-1-phosphate uridylyltransferase: HPCU_03510.

Other genes on the map:
* HPCU_01135: putative glycerol-3-phosphate acyltransferase PlsX [K03621; EC 2.3.1.274]
* HPCU_04035: carbon-nitrogen hydrolase [K12251; EC 3.5.1.53]

Name of this pathway: Biosynthesis of secondary metabolites - Helicobacter pylori Cuz20
KEGG pathway hpu01110

Modules complete in this genome:
* Cysteine biosynthesis, serine => cysteine (M00021)
* Shikimate pathway, phosphoenolpyruvate + erythrose-4P => chorismate (M00022)
* Tryptophan biosynthesis, chorismate => tryptophan (M00023)
* Threonine biosynthesis, aspartate => homoserine => threonine (M00018)
* Heme biosynthesis, plants and bacteria, glutamate => heme (M00121)

Related pathways:
* Glycolysis / Gluconeogenesis; Citrate cycle (TCA cycle); Pentose phosphate pathway; Ubiquinone and other terpenoid-quinone biosynthesis; Arginine biosynthesis; Purine metabolism; Alanine, aspartate and glutamate metabolism; Glycine, serine and threonine metabolism; Monobactam biosynthesis; Cysteine and methionine metabolism; Valine, leucine and isoleucine degradation; Valine, leucine and isoleucine biosynthesis; Lysine biosynthesis; Tryptophan metabolism; Phenylalanine, tyrosine and tryptophan biosynthesis; Novobiocin biosynthesis; Cyanoamino acid metabolism; Starch and sucrose metabolism; Streptomycin biosynthesis; Glycerophospholipid metabolism; Glyoxylate and dicarboxylate metabolism; Butanoate metabolism; Riboflavin metabolism; Pantothenate and CoA biosynthesis; Porphyrin metabolism; Terpenoid backbone biosynthesis; Biosynthesis of various plant secondary metabolites
